Valine, leucine, and isoleucine metabolism in Staphylococcus aureus subsp aureus CIG1150
Subsystem of AGORA2 Staphylococcus aureus subsp aureus CIG1150, a genome-scale metabolic model of Staphylococcus aureus subsp aureus CIG1150, version 2.01. It holds 33 reactions and 26 genes.

- 2-methylbutanoyl-CoA(4-) + dihydrolipoamide <-> S-(2-Methylbutanoyl)-dihydrolipoamide + CoA in the cytosol. (S)-2-methylbutanoyl-CoA:enzyme N6-(dihydrolipoyl)lysine S-(2-methylbutanoyl)transferase (EC 2.3.1.168), encoded by DH49_RS14275.
- dihydrolipoamide + Isovaleryl-CoA <-> S-(2-Methylbutanoyl)-dihydrolipoamide + CoA in the cytosol. 3-methylbutanoyl-CoA:enzyme N6-(dihydrolipoyl)lysine (EC 2.3.1.168), encoded by DH49_RS14275.
- 2-Methyl-1-hydroxybutyl-TPP + lipoamide <-> S-(2-Methylbutanoyl)-dihydrolipoamide + Thiamine diphosphate in the cytosol. LPAMMBT2 (EC 1.2.4.4), encoded by DH49_RS14285 and DH49_RS14280.
- 3-methyl-2-oxobutanoate + H+ + Thiamine diphosphate -> 2-Methyl-1-hydroxypropyl-TPP + CO2 in the cytosol. Branched-chain alpha-keto acid dehydrogenase, E1 component, beta subunit (EC 1.2.4.4), encoded by DH49_RS14280 and DH49_RS14285.
- 2-Methyl-1-hydroxypropyl-TPP + lipoamide <-> S-(2-Methylpropanoyl)-dihydrolipoamide + Thiamine diphosphate in the cytosol. LPAMMPT (EC 1.2.4.4), encoded by DH49_RS14285 and DH49_RS14280.
- dihydrolipoamide + isobutyryl-CoA(4-) <-> S-(2-Methylpropanoyl)-dihydrolipoamide + CoA in the cytosol. 2-methylpropanoyl-coa[c]:enzyme N6-(dihydrolipoyl)lysine (EC 2.3.1.168), encoded by DH49_RS14275.
- 3-methyl-2-oxopentanoate + H+ + Thiamine diphosphate -> 2-Methyl-1-hydroxybutyl-TPP + CO2 in the cytosol. 3 methyl 2 oxopentanoate decarboxylase (EC 1.2.4.4), encoded by DH49_RS14280 and DH49_RS14285.
- 4-methyl-2-oxopentanoate + H+ + Thiamine diphosphate -> 3-Methyl-1-hydroxybutyl-TPP + CO2 in the cytosol. 4-methyl-2-oxopentanoate decarboxylase (EC 1.2.4.4), encoded by DH49_RS14285 and DH49_RS14280.
- 3-Methyl-1-hydroxybutyl-TPP + lipoamide <-> S-(3-Methylbutanoyl)-dihydrolipoamide + Thiamine diphosphate in the cytosol. LPAMMBT (EC 1.2.4.4), encoded by DH49_RS14280 and DH49_RS14285.
- 2-Oxobutanoate + Hydroxy ethyl Thiamin diphosphate <-> (S)-2-Aceto-2-hydroxybutanoate + Thiamine diphosphate in the cytosol. (S)-2-Aceto-2-hydroxybutanoate pyruvate-lyase (carboxylating) (EC 2.2.1.6), encoded by 931444.3.2624_6.peg or 931444.3.2625_7.peg.
- (S)-2-Aceto-2-hydroxybutanoate <-> (R)-3-Hydroxy-3-methyl-2-oxopentanoate in the cytosol. (S)-2-Aceto-2-hydroxybutanoate isomerase (EC 1.1.1.86, 5.4.99.3), encoded by DH49_RS17410.
- (R)-2,3-Dihydroxy-3-methylpentanoate + NADP+ <-> (R)-3-Hydroxy-3-methyl-2-oxopentanoate + H+ + NADPH in the cytosol. (R)-2,3-Dihydroxy-3-methylpentanoate:NADP+ oxidoreductase (EC 1.1.1.86), encoded by DH49_RS17410.
- (S)-2-Aceto-2-hydroxybutanoate + H+ + NADPH <-> (R)-2,3-Dihydroxy-3-methylpentanoate + NADP+ in the cytosol. ketol-acid reductoisomerase (2-Acetolactate) (EC 1.1.1.86), encoded by 931444.3.2626.peg.
- (R)-2,3-Dihydroxy-3-methylpentanoate -> 3-methyl-2-oxopentanoate + H2O in the cytosol. Dihydroxy-acid dehydratase (2,3-dihydroxy-3-methylpentanoate) (EC 4.2.1.9), encoded by 931444.3.2623.peg.
- 2-Oxoglutarate + L-isoleucine <-> 3-methyl-2-oxopentanoate + L-glutamate in the cytosol. Isoleucine Transaminase (EC 2.6.1.42), encoded by 931444.3.1095_18.peg.
- 2-Oxoglutarate + L-leucine <-> 4-methyl-2-oxopentanoate + L-glutamate in the cytosol. Leucine Transaminase (EC 2.6.1.42, 2.6.1.6, 2.6.1.67), encoded by 931444.3.1095_18.peg.
- 2-Oxoglutarate + L-valine <-> 3-methyl-2-oxobutanoate + L-glutamate in the cytosol. Valine Transaminase (EC 2.6.1.42, 2.6.1.6), encoded by 931444.3.1095_18.peg.
- 3-Carboxy-3-hydroxy-4-methylpentanoate + CoA + H+ <-> 3-methyl-2-oxobutanoate + Acetyl-CoA + H2O in the cytosol. 3-methyl-2-oxobutanoate synthase (EC 2.3.3.13, 4.1.3.12), encoded by 931444.3.2627.peg.
- H+ + Pyruvate + Thiamine diphosphate -> CO2 + Hydroxy ethyl Thiamin diphosphate in the cytosol. pyruvatethiamin diphosphate acetaldehydetransferase (EC 2.2.1.6), encoded by DH49_RS07910 or (DH49_RS17400 and DH49_RS17405) or DH49_RS04715 or (DH49_RS12205 and DH49_RS12200).
- (S)-2-Acetolactate + Thiamine diphosphate <-> Hydroxy ethyl Thiamin diphosphate + Pyruvate in the cytosol. 2-Acetolactate pyruvate-lyase (carboxylating) (EC 2.2.1.6), encoded by 931444.3.2624_6.peg or 931444.3.2625_7.peg.
- S-Acetyldihydrolipoamide + Thiamine diphosphate -> Hydroxy ethyl Thiamin diphosphate + lipoamide in the cytosol. Lipoamide synthase (EC 1.2.4.1), encoded by DH49_RS12200 and DH49_RS12205.
- 2 2-methylbutanoyl-CoA(4-) + O2 -> 2 2-methylcrotonoyl-CoA(4-) + 2 H2O in the cytosol. (S)-2-methylbutanoyl-CoA:oxygen 2,3-oxidoreductase (EC 1.3.8.1), encoded by DH49_RS05080 or DH49_RS07850.
- (R)-2,3-Dihydroxy-3-methylbutanoate -> 3-methyl-2-oxobutanoate + H2O in the cytosol. dihydroxy-acid dehydratase (2,3-dihydroxy-3-methylbutanoate) (EC 4.2.1.9), encoded by 931444.3.2623.peg.
- 3-hydroxy-2-methylpropanoate + NAD+ -> 2-methyl-3-oxopropanoate + H+ + NADH in the cytosol. 3 hydroxyisobutyrate dehydrogenase (EC 1.1.1.31), encoded by DH49_RS08110 or DH49_RS05385.
- D-erythro-3-Methylmalate + NAD+ -> 2-Oxobutanoate + CO2 + NADH in the cytosol. (2R,3S)-3-methylmalate:NAD+ oxidoreductase, encoded by 931444.3.2628.peg.
- 3-Carboxy-2-hydroxy-4-methylpentanoate + NAD+ <-> 3-Carboxy-4-methyl-2-oxopentanoate + H+ + NADH in the cytosol. 3-isopropylmalate dehydrogenase (EC 1.1.1.85), encoded by 931444.3.2628.peg.
- 3-Carboxy-4-methyl-2-oxopentanoate + H+ -> 4-methyl-2-oxopentanoate + CO2 in the cytosol. 2-Oxo-4-methyl-3-carboxypentanoate decarboxylation (EC 1.1.1.85), no gene assigned.
- 3-Carboxy-2-hydroxy-4-methylpentanoate <-> 2-Isopropylmaleate + H2O in the cytosol. 3-isopropylmalate dehydratase (EC 4.2.1.33), encoded by 931444.3.2629_15.peg or 931444.3.2630_16.peg.
- 2-Isopropylmaleate + H2O <-> 3-Carboxy-3-hydroxy-4-methylpentanoate in the cytosol. 2-isopropylmalate hydratase (EC 4.2.1.33), encoded by 931444.3.2629_15.peg or 931444.3.2630_16.peg.
- (R)-2,3-Dihydroxy-3-methylbutanoate + NADP+ <-> (S)-2-Acetolactate + H+ + NADPH in the cytosol. ketol-acid reductoisomerase (2,3-dihydroxy-3-methylbutanoate) (EC 1.1.1.86), encoded by 931444.3.2626.peg.
- (S)-2-Acetolactate <-> 2-Oxo-3-hydroxyisovalerate in the cytosol. (S)-2-Acetolactate isomerase (EC 5.4.99.3, 1.1.1.86), encoded by 931444.3.2626.peg.
- (R)-2,3-Dihydroxy-3-methylbutanoate + NADP+ <-> 2-Oxo-3-hydroxyisovalerate + H+ + NADPH in the cytosol. ketol-acid reductoisomerase (2,3-dihydroxy-3-methylbutanoate) (EC 1.1.1.86), encoded by 931444.3.2626.peg.
- 2-methylacetoacetyl-CoA(4-) + CoA -> Acetyl-CoA + Propanoyl-CoA in the cytosol. 2-Methylacetyl-CoA thiolase (EC 2.3.1.16), encoded by DH49_RS09850 or DH49_RS08720 or DH49_RS08105.